# Cyanoamino acid metabolism - Pseudomonas putida S16
KEGG pathway ppt00460
Organism: Pseudomonas putida S16 (Prokaryotes > Bacteria > other Gammaproteobacteria > Pseudomonas)
Projected from a reference pathway through KEGG orthologs, so not all of it need apply to this organism.
Class: Metabolism > Metabolism of other amino acids

[Reactions]
L-Asparagine => L-Aspartate. L-Asparagine + H2O <=> L-Aspartate + Ammonia (R00485, EC 3.5.1.1). Catalysed by L-asparaginase: PPS_0492, PPS_4099.
3-Cyano-L-alanine => gamma-Glutamyl-beta-cyanoalanine. 3-Cyano-L-alanine + L-Glutamate <=> gamma-Glutamyl-beta-cyanoalanine + H2O (R03970, EC 2.3.2.2). Catalysed by gamma-glutamyltranspeptidase / glutathione hydrolase: PPS_3027, PPS_4489.
3-Aminopropiononitrile => gamma-Glutamyl-beta-aminopropiononitrile. 3-Aminopropiononitrile + L-Glutamate <=> gamma-Glutamyl-beta-aminopropiononitrile + H2O (R03971, EC 2.3.2.2). Catalysed by gamma-glutamyltranspeptidase / glutathione hydrolase: PPS_3027, PPS_4489.
Dhurrin => (S)-4-Hydroxymandelonitrile. Dhurrin + H2O <=> (S)-4-Hydroxymandelonitrile + beta-D-Glucose (R10035, EC 3.2.1.21). Catalysed by beta-glucosidase: PPS_4247.
Glycine <=> L-Serine. 5,10-Methylenetetrahydrofolate + Glycine + H2O <=> Tetrahydrofolate + L-Serine (R00945, EC 2.1.2.1). Catalysed by glycine hydroxymethyltransferase: PPS_0315, PPS_0668.
Prunasin => Mandelonitrile. Prunasin + H2O <=> Mandelonitrile + D-Glucose (R02558, EC 3.2.1.21). Catalysed by beta-glucosidase: PPS_4247.
Amygdalin => Prunasin. Prunasin + D-Glucose <=> Amygdalin + H2O (R02985, EC 3.2.1.21). Catalysed by beta-glucosidase: PPS_4247.
Lotaustralin => (2R)-2-Hydroxy-2-methylbutanenitrile. Lotaustralin + H2O <=> (2R)-2-Hydroxy-2-methylbutanenitrile + beta-D-Glucose (R10039, EC 3.2.1.21). Catalysed by beta-glucosidase: PPS_4247.
Linamarin => Acetone cyanohydrin. Linamarin + H2O <=> Acetone cyanohydrin + beta-D-Glucose (R10040, EC 3.2.1.21). Catalysed by beta-glucosidase: PPS_4247.
